AlgaGEM (anvasquezre/cobrapy_pipeline): Bile acid biosynthesis
Organism: an organism or community that the file does not name
11 reactions and 10 genes.

- Cholesterol ester + H2O_c → Cholesterol + Fatty acid in the cytosol. triacylglycerol lipase  [SP:A8JGJ2_CHLRE], encoded by CHLREDRAFT_122836.
- CoA_c + 3alpha,7alpha-Dihydroxy-5beta-cholestanoyl-CoA → Propanoyl-CoA + Chenodeoxycholoyl-CoA in the cytosol. acetyl-CoA C-acyltransferase, putative / 3-ketoacyl-CoA thiolase, putative (EC 2.3.1.16), encoded by CHLREDRAFT_138637.
- 3alpha,7alpha-Dihydroxy-5beta-cholestanoyl-CoA + FAD → 3alpha,7alpha-Dihydroxy-5beta-cholest-24-enoyl-CoA + FADH2 in the cytosol. 3-oxo-5-alpha-steroid 4-dehydrogenase, putative / steroid 5-alpha-reductase, putative (EC 1.3.99.-), encoded by At2g38050.
- 3alpha,7alpha,12alpha-Trihydroxy-5beta-cholestanoyl-CoA + FAD → 3alpha,7alpha,12alpha-Trihydroxy-5beta-cholest-24-enoyl-CoA + FADH2 in the cytosol. 3-oxo-5-alpha-steroid 4-dehydrogenase, putative / steroid 5-alpha-reductase, putative (EC 1.3.99.-), encoded by At2g38050.
- 3alpha,7alpha,26-Trihydroxy-5beta-cholestane + NAD+ → 3alpha,7alpha-Dihydroxy-5beta-cholestan-26-al + NADH in the cytosol. alcohol dehydrogenase, putative (EC 1.1.1.1, 1.1.1.284), encoded by CHLREDRAFT_121409 or CHLREDRAFT_133318.
- 3alpha,7alpha-Dihydroxy-5beta-cholestan-26-al + NAD+ + H2O_c → 3alpha,7alpha-Dihydroxy-5beta-cholestanate + NADH + H+_c in the cytosol. aldehyde dehydrogenase, mitochondrial (ALDH3) (EC 1.2.1.3), encoded by CHLREDRAFT_135609.
- 3alpha,7alpha,12alpha,24-Tetrahydroxy-5beta-cholestanoyl-CoA + NAD+ ⇌ 3alpha,7alpha,12alpha-Trihydroxy-5beta-24-oxocholestanoyl-CoA + NADH + H+_c in the cytosol. CHLREDRAFT_132186 hypothetical protein  [SP:A8JBH9_CHLRE], encoded by CHLREDRAFT_132186 or CHLREDRAFT_191453 or CHLREDRAFT_41173.
- CoA_c + 3alpha,7alpha,12alpha-Trihydroxy-5beta-24-oxocholestanoyl-CoA → Propanoyl-CoA + Choloyl-CoA in the cytosol. acetyl-CoA C-acyltransferase, putative / 3-ketoacyl-CoA thiolase, putative (EC 2.3.1.16), encoded by CHLREDRAFT_138637.
- 3alpha,7alpha,24-Trihydroxy-5beta-cholestanoyl-CoA + NAD+ → 3alpha,7alpha-Dihydroxy-5beta-24-oxocholestanoyl-CoA + NADH + H+_c in the cytosol. CHLREDRAFT_132186 hypothetical protein  [SP:A8JBH9_CHLRE], encoded by CHLREDRAFT_132186 or CHLREDRAFT_191453 or CHLREDRAFT_41173.
- CoA_c + 3alpha,7alpha-Dihydroxy-5beta-24-oxocholestanoyl-CoA → Propanoyl-CoA + Chenodeoxyglycocholoyl-CoA in the cytosol. acetyl-CoA C-acyltransferase, putative / 3-ketoacyl-CoA thiolase, putative (EC 2.3.1.16), encoded by CHLREDRAFT_138637.
- 7alpha,12alpha-Dihydroxycholest-4-en-3-one + Reduced acceptor → 7alpha,12alpha-Dihydroxy-5alpha-cholestan-3-one + Acceptor in the cytosol. CHLREDRAFT_120014 hypothetical protein  [SP:A8J5A3_CHLRE], encoded by CHLREDRAFT_120014.